Cysteine Metabolism in Yarrowia lipolytica CLIB122
Subsystem of Kavšček2015 - Genome-scale metabolic model of Yarrowia lipolytica (iMK735) (27410/group-assingment-team-10), a genome-scale metabolic model of Yarrowia lipolytica CLIB122. It holds 9 reactions and 9 genes.

1. sulfate adenylyltransferase, EC 2.7.7.4
   ATP + H + Sulfate → Adenosine 5 phosphosulfate + Diphosphate  (cytosol)
   Genes: YALI0B08184g

2. adenylyl sulfate kinase, EC 2.7.1.25
   Adenosine 5 phosphosulfate + ATP → ADP + H + 3 Phosphoadenylyl sulfate  (cytosol)
   Genes: YALI0E00418g

3. phosphoadenylyl sulfate reductase thioredoxin, EC 1.8.4.8
   3 Phosphoadenylyl sulfate + Reduced thioredoxin → 2 H + Adenosine 3 5 bisphosphate + Sulfite + Oxidized thioredoxin  (cytosol)
   Genes: YALI0B08140g

4. 3 5 bisphosphate nucleotidase, EC 3.1.3.7
   H2O + Adenosine 3 5 bisphosphate → AMP + Phosphate  (cytosol)
   Genes: YALI0F27665g

5. sulfite reductase NADPH2, EC 1.8.2.2
   3 H2O + Hydrogen sulfide + 3 NADP+ ⇌ 5 H + 3 Nicotinamide adenine dinucleotide phosphate reduced + Sulfite  (cytosol)
   Genes: YALI0D11176g or YALI0E16368g

6. sulfate adenylyltransferase ADP, EC 2.7.7.5
   ADP + H + Sulfate ⇌ Adenosine 5 phosphosulfate + Phosphate  (cytosol)
   Genes: YALI0F30349g

7. serine O acetyltransferase irreversible, EC 2.3.1.30
   Acetyl CoA + L Serine → O Acetyl L serine + CoA  (cytosol)

8. cysteine synthase, EC 2.5.1.47, 2.5.1.65
   O Acetyl L serine + Hydrogen sulfide → Acetate + L Cysteine + H  (cytosol)
   Genes: YALI0E08536g

9. Cysteinyl tRNA synthetase, EC 6.1.1.16
   ATP + L Cysteine + tRNA Cys → AMP + L Cysteinyl tRNA Cys + Diphosphate  (cytosol)
   Genes: YALI0D15268g